Pathway: One carbon pool by folate - Tetragenococcus halophilus YJ1
KEGG pathway tey00670
Organism: Tetragenococcus halophilus YJ1 (Prokaryotes > Bacteria > Bacilli > Tetragenococcus)
Derived from the reference map by orthology, which does not show that the pathway is active here.
Class: Metabolism > Metabolism of cofactors and vitamins

C1-unit interconversion, prokaryotes (module M00140, complete in this genome)
Step 1: Tetrahydrofolate <=> 5,10-Methylenetetrahydrofolate. 5,10-Methylenetetrahydrofolate + Glycine + H2O <=> Tetrahydrofolate + L-Serine (R00945, EC 2.1.2.1). Catalysed by glycine hydroxymethyltransferase: GLW17_06065.
Step 2: 5,10-Methylenetetrahydrofolate <=> 5,10-Methenyltetrahydrofolate. 5,10-Methylenetetrahydrofolate + NADP+ <=> 5,10-Methenyltetrahydrofolate + NADPH (R01220, EC 1.5.1.5). Catalysed by methylenetetrahydrofolate dehydrogenase (NADP+) / methenyltetrahydrofolate cyclohydrolase: GLW17_09950.
Step 3: 5,10-Methenyltetrahydrofolate <=> 10-Formyltetrahydrofolate. 5,10-Methenyltetrahydrofolate + H2O <=> 10-Formyltetrahydrofolate + H+ (R01655, EC 3.5.4.9). Catalysed by methylenetetrahydrofolate dehydrogenase (NADP+) / methenyltetrahydrofolate cyclohydrolase: GLW17_09950.
Step 4: 10-Formyltetrahydrofolate <=> Tetrahydrofolate. Tetrahydrofolate + Formate + ATP <=> ADP + Orthophosphate + 10-Formyltetrahydrofolate (R00943, EC 6.3.4.3). Catalysed by formate--tetrahydrofolate ligase: GLW17_00860.

Further reactions
5,10-Methylenetetrahydrofolate <=> Dihydrofolate. dUMP + 5,10-Methylenetetrahydrofolate <=> Dihydrofolate + dTMP (R02101, EC 2.1.1.45). Catalysed by thymidylate synthase: GLW17_01860.
Dihydrofolate <=> Tetrahydrofolate. Tetrahydrofolate + NAD+ <=> Dihydrofolate + NADH + H+ (R00936, EC 1.5.1.3). Catalysed by dihydrofolate reductase: GLW17_01855.
Dihydrofolate <=> Tetrahydrofolate. Tetrahydrofolate + NADP+ <=> Dihydrofolate + NADPH + H+ (R00939, EC 1.5.1.3). Catalysed by dihydrofolate reductase: GLW17_01855.
Folinic acid => 5,10-Methenyltetrahydrofolate. ATP + Folinic acid + H+ <=> ADP + Orthophosphate + 5,10-Methenyltetrahydrofolate (R02301, EC 6.3.3.2). Catalysed by 5-formyltetrahydrofolate cyclo-ligase: GLW17_10860.
10-Formyltetrahydrofolate => Tetrahydrofolate. L-Methionyl-tRNA + 10-Formyltetrahydrofolate <=> Tetrahydrofolate + N-Formylmethionyl-tRNA (R03940, EC 2.1.2.9). Catalysed by methionyl-tRNA formyltransferase: GLW17_06515.
Folate => Tetrahydrofolate. Tetrahydrofolate + 2 NAD+ <=> Folate + 2 NADH + 2 H+ (R00937, EC 1.5.1.3). Catalysed by dihydrofolate reductase: GLW17_01855.
Folate => Tetrahydrofolate. Tetrahydrofolate + 2 NADP+ <=> Folate + 2 NADPH + 2 H+ (R00940, EC 1.5.1.3). Catalysed by dihydrofolate reductase: GLW17_01855.
Folate <=> Dihydrofolate. Dihydrofolate + NAD+ <=> Folate + NADH + H+ (R02235, EC 1.5.1.3). Catalysed by dihydrofolate reductase: GLW17_01855.
Folate <=> Dihydrofolate. Dihydrofolate + NADP+ <=> Folate + NADPH + H+ (R02236, EC 1.5.1.3). Catalysed by dihydrofolate reductase: GLW17_01855.

Modules complete in this genome
C1-unit interconversion, prokaryotes (M00140)
Betaine biosynthesis, choline => betaine (M00555)
